Biosynthesis of secondary metabolites - Bacillus nitratireducens (part 3 of 3)
KEGG pathway bnt01110
Organism: Bacillus nitratireducens (Prokaryotes > Bacteria > Bacilli > Bacillus)
Derived from the reference map by orthology, which does not show that the pathway is active here.

## Further reactions
  Phosphatidylcholine <=> 1,2-Diacyl-sn-glycerol. Phosphatidylcholine + H2O <=> 1,2-Diacyl-sn-glycerol + Choline phosphate (R01312, EC 3.1.4.3). Catalysed by phospholipase C: GSN03_03675, GSN03_26865.
  1,2-Diacyl-sn-glycerol <=> Phosphatidate. ATP + 1,2-Diacyl-sn-glycerol <=> ADP + Phosphatidate (R02240, EC 2.7.1.107). Catalysed by diacylglycerol kinase (ATP): GSN03_01765.
  Phosphatidylethanolamine <=> 1,2-Diacyl-sn-glycerol. Phosphatidylethanolamine + H2O <=> 1,2-Diacyl-sn-glycerol + Ethanolamine phosphate (R02052, EC 3.1.4.3). Catalysed by phospholipase C: GSN03_03675, GSN03_26865.
  ADP <=> ATP. ATP + NDP <=> ADP + Nucleoside triphosphate (R00331, EC 2.7.4.6). Catalysed by nucleoside-diphosphate kinase: GSN03_07675.
  L-Ornithine <=> L-Glutamate 5-semialdehyde. L-Ornithine + 2-Oxoglutarate <=> L-Glutamate 5-semialdehyde + L-Glutamate (R00667, EC 2.6.1.13). Catalysed by ornithine--oxo-acid transaminase: rocD (GSN03_05920).
  L-Glutamate 5-semialdehyde <=> L-Glutamyl 5-phosphate. L-Glutamate 5-semialdehyde + Orthophosphate + NADP+ <=> L-Glutamyl 5-phosphate + NADPH + H+ (R03313, EC 1.2.1.41). Catalysed by glutamate-5-semialdehyde dehydrogenase: GSN03_12265.
  N-Acetyl-L-glutamate 5-semialdehyde <=> N-Acetyl-L-glutamate 5-phosphate. N-Acetyl-L-glutamate 5-semialdehyde + Orthophosphate + NADP+ <=> N-Acetyl-L-glutamate 5-phosphate + NADPH + H+ (R03443, EC 1.2.1.38). Catalysed by N-acetyl-gamma-glutamyl-phosphate reductase: argC (GSN03_19620).
  S-Adenosylmethioninamine + Putrescine <=> Spermidine. S-Adenosylmethioninamine + Putrescine <=> 5'-Methylthioadenosine + Spermidine (R01920, EC 2.5.1.16). Catalysed by spermidine synthase: GSN03_24770, speE (GSN03_25725).
  sn-Glycerol 3-phosphate <=> Glycerone phosphate. sn-Glycerol 3-phosphate + NAD+ <=> Glycerone phosphate + NADH + H+ (R00842, EC 1.1.1.94). Catalysed by glycerol-3-phosphate dehydrogenase (NAD(P)+): gpsA (GSN03_07625).
  sn-Glycerol 3-phosphate <=> Glycerone phosphate. sn-Glycerol 3-phosphate + NADP+ <=> Glycerone phosphate + NADPH + H+ (R00844, EC 1.1.1.94). Catalysed by glycerol-3-phosphate dehydrogenase (NAD(P)+): gpsA.
  sn-Glycerol 3-phosphate <=> Glycerone phosphate. sn-Glycerol 3-phosphate + FAD <=> Glycerone phosphate + FADH2 (R00848, EC 1.1.5.3). Catalysed by glycerol-3-phosphate dehydrogenase: glpD (GSN03_05435).
  sn-Glycerol 3-phosphate <=> 1-Acyl-sn-glycerol 3-phosphate. Acyl phosphate + sn-Glycerol 3-phosphate <=> 1-Acyl-sn-glycerol 3-phosphate + Orthophosphate (R12241, EC 2.3.1.275). Catalysed by acyl phosphate:glycerol-3-phosphate acyltransferase: plsY (GSN03_16975).
  D-Ribulose 5-phosphate <=> D-Xylulose 5-phosphate (R01529, EC 5.1.3.1). Catalysed by ribulose-phosphate 3-epimerase: GSN03_18235.
  2-Polyprenyl-6-methoxy-1,4-benzoquinone <=> 2-Polyprenyl-3-methyl-6-methoxy-1,4-benzoquinone. 2-Polyprenyl-6-methoxy-1,4-benzoquinone + S-Adenosyl-L-methionine <=> 2-Polyprenyl-3-methyl-6-methoxy-1,4-benzoquinone + S-Adenosyl-L-homocysteine (R08774). Catalysed by demethylmenaquinone methyltransferase / 2-methoxy-6-polyprenyl-1,4-benzoquinol methylase: GSN03_07665.
  D-Fructose 6-phosphate <=> D-Fructose 1,6-bisphosphate. ATP + D-Fructose 6-phosphate <=> ADP + D-Fructose 1,6-bisphosphate (R00756, EC 2.7.1.11). Catalysed by 6-phosphofructokinase 1: pfkA (GSN03_21855).
  D-Fructose 1,6-bisphosphate <=> Glycerone phosphate + D-Glyceraldehyde 3-phosphate (R01068, EC 4.1.2.13). Catalysed by fructose-bisphosphate aldolase, class II: GSN03_25575.
  D-Glyceraldehyde 3-phosphate <=> Glycerone phosphate (R01015, EC 5.3.1.1). Catalysed by triosephosphate isomerase (TIM): GSN03_24405.
  D-Glyceraldehyde 3-phosphate <=> 3-Phospho-D-glyceroyl phosphate. D-Glyceraldehyde 3-phosphate + Orthophosphate + NAD+ <=> 3-Phospho-D-glyceroyl phosphate + NADH + H+ (R01061, EC 1.2.1.12, 1.2.1.59). Catalysed by glyceraldehyde 3-phosphate dehydrogenase (phosphorylating): gap (GSN03_24415); glyceraldehyde-3-phosphate dehydrogenase (NAD(P)+) (phosphorylating): GSN03_21775.
  D-Glyceraldehyde 3-phosphate <=> 3-Phospho-D-glyceroyl phosphate. D-Glyceraldehyde 3-phosphate + Orthophosphate + NADP+ <=> 3-Phospho-D-glyceroyl phosphate + NADPH + H+ (R01063, EC 1.2.1.59). Catalysed by glyceraldehyde-3-phosphate dehydrogenase (NAD(P)+) (phosphorylating): GSN03_21775.
  D-Glyceraldehyde 3-phosphate + D-Fructose 6-phosphate <=> D-Erythrose 4-phosphate + D-Xylulose 5-phosphate. D-Fructose 6-phosphate + D-Glyceraldehyde 3-phosphate <=> D-Erythrose 4-phosphate + D-Xylulose 5-phosphate (R01067, EC 2.2.1.1). Catalysed by transketolase: tkt (GSN03_17380).
  D-Glyceraldehyde 3-phosphate + Sedoheptulose 7-phosphate <=> D-Xylulose 5-phosphate + D-Ribose 5-phosphate. Sedoheptulose 7-phosphate + D-Glyceraldehyde 3-phosphate <=> D-Ribose 5-phosphate + D-Xylulose 5-phosphate (R01641, EC 2.2.1.1). Catalysed by transketolase: tkt.
  D-Ribose 5-phosphate <=> 5-Phospho-alpha-D-ribose 1-diphosphate. ATP + D-Ribose 5-phosphate <=> AMP + 5-Phospho-alpha-D-ribose 1-diphosphate (R01049, EC 2.7.6.1). Catalysed by ribose-phosphate pyrophosphokinase: GSN03_00285.
  D-Ribose 5-phosphate <=> D-Ribulose 5-phosphate (R01056, EC 5.3.1.6). Catalysed by ribose 5-phosphate isomerase A: rpiA (GSN03_13480); ribose 5-phosphate isomerase B: rpiB (GSN03_25490).
  D-Glyceraldehyde 3-phosphate + Sedoheptulose 7-phosphate <=> D-Erythrose 4-phosphate + D-Fructose 6-phosphate. Sedoheptulose 7-phosphate + D-Glyceraldehyde 3-phosphate <=> D-Erythrose 4-phosphate + D-Fructose 6-phosphate (R08575, EC 2.2.1.2). Catalysed by transaldolase: fsa (GSN03_03640), fsa (GSN03_16060).
  D-Fructose 6-phosphate <=> D-Fructose 1,6-bisphosphate. D-Fructose 1,6-bisphosphate + H2O <=> D-Fructose 6-phosphate + Orthophosphate (R00762, EC 3.1.3.11). Catalysed by fructose-1,6-bisphosphatase II: glpX (GSN03_23725), glpX (GSN03_25565).
  2-Oxoadipate <=> Glutaryl-CoA. 2-Oxoadipate + CoA + NAD+ <=> Glutaryl-CoA + CO2 + NADH + H+ (R01933, EC 1.2.1.-). Catalysed by dihydrolipoyl dehydrogenase: lpdA; 2-oxoglutarate dehydrogenase E2 component (dihydrolipoamide succinyltransferase): odhB.
  Indole <=> L-Tryptophan. L-Serine + Indole <=> L-Tryptophan + H2O (R00674, EC 4.2.1.20). Catalysed by tryptophan synthase alpha chain: GSN03_06325; tryptophan synthase beta chain: trpB.
  S-Adenosyl-L-methionine <=> S-Adenosylmethioninamine. S-Adenosyl-L-methionine + H+ <=> S-Adenosylmethioninamine + CO2 (R00178, EC 4.1.1.50). Catalysed by S-adenosylmethionine decarboxylase: speH1 (GSN03_21770), GSN03_24775.
  2,3,4,5-Tetrahydrodipicolinate <=> N-Acetyl-L-2-amino-6-oxopimelate. 2,3,4,5-Tetrahydrodipicolinate + Acetyl-CoA + H2O <=> N-Acetyl-L-2-amino-6-oxopimelate + CoA (R04364, EC 2.3.1.89). Catalysed by tetrahydrodipicolinate N-acetyltransferase: dapD (GSN03_18840).
  L-Arginine <=> Urea + L-Ornithine. L-Arginine + H2O <=> L-Ornithine + Urea (R00551, EC 3.5.3.1). Catalysed by arginase: rocF (GSN03_00885).
  L-Arginine <=> L-Citrulline. L-Arginine + H2O <=> L-Citrulline + Ammonia (R00552, EC 3.5.3.6). Catalysed by arginine deiminase: arcA (GSN03_02010).
  L-Arginine <=> Agmatine. L-Arginine <=> Agmatine + CO2 (R00566, EC 4.1.1.19). Catalysed by arginine decarboxylase: speA (GSN03_18740).
  Agmatine <=> Putrescine. Agmatine + H2O <=> Putrescine + Urea (R01157, EC 3.5.3.11). Catalysed by agmatinase: speB (GSN03_25720).
  Agmatine <=> N-Carbamoylputrescine. Agmatine + H2O <=> N-Carbamoylputrescine + Ammonia (R01416, EC 3.5.3.12). Catalysed by agmatine deiminase: GSN03_16530, GSN03_16560.
  Prephenate <=> 3-(4-Hydroxyphenyl)pyruvate. Prephenate + NAD+ <=> 3-(4-Hydroxyphenyl)pyruvate + CO2 + NADH + H+ (R01728, EC 1.3.1.12). Catalysed by prephenate dehydrogenase: tyrA (GSN03_14240).
  Isocitrate <=> Oxalosuccinate. Isocitrate + NADP+ <=> Oxalosuccinate + NADPH + H+ (R01899, EC 1.1.1.42). Catalysed by isocitrate dehydrogenase: GSN03_21825.
  Oxalosuccinate <=> 2-Oxoglutarate. Oxalosuccinate <=> 2-Oxoglutarate + CO2 (R00268, EC 1.1.1.42). Catalysed by isocitrate dehydrogenase: GSN03_21825.
  (S)-Malate <=> Oxaloacetate. (S)-Malate + Quinone <=> Oxaloacetate + Hydroquinone (R00361, EC 1.1.5.4). Catalysed by malate dehydrogenase (quinone): GSN03_14330.
  (S)-Malate <=> Fumarate. (S)-Malate <=> Fumarate + H2O (R01082, EC 4.2.1.2). Catalysed by fumarate hydratase, class I: fumA (GSN03_02310); fumarate hydratase, class II: fumC (GSN03_08630).
  D-Glucose 1-phosphate <=> alpha-D-Glucose 6-phosphate (R00959, EC 5.4.2.2). Catalysed by phosphoglucomutase: GSN03_23505.
  alpha-D-Glucose 6-phosphate <=> beta-D-Glucose 6-phosphate (R02739, EC 5.3.1.9). Catalysed by glucose-6-phosphate isomerase: GSN03_23405.
  beta-D-Glucose 6-phosphate <=> D-Glucono-1,5-lactone 6-phosphate. beta-D-Glucose 6-phosphate + NADP+ <=> D-Glucono-1,5-lactone 6-phosphate + NADPH + H+ (R02736, EC 1.1.1.363, 1.1.1.49). Catalysed by glucose-6-phosphate 1-dehydrogenase: GSN03_16070.
  D-Glucono-1,5-lactone 6-phosphate <=> 6-Phospho-D-gluconate. D-Glucono-1,5-lactone 6-phosphate + H2O <=> 6-Phospho-D-gluconate (R02035, EC 3.1.1.31). Catalysed by 6-phosphogluconolactonase: GSN03_16050, GSN03_17620.
  6-Phospho-D-gluconate <=> D-Ribulose 5-phosphate. 6-Phospho-D-gluconate + NADP+ <=> D-Ribulose 5-phosphate + CO2 + NADPH + H+ (R01528, EC 1.1.1.44). Catalysed by 6-phosphogluconate dehydrogenase: gnd (GSN03_10920), gnd (GSN03_16065).
  6-Phospho-D-gluconate <=> D-Ribulose 5-phosphate. 6-Phospho-D-gluconate + NAD+ <=> D-Ribulose 5-phosphate + CO2 + NADH + H+ (R10221, EC 1.1.1.343). Catalysed by 6-phosphogluconate dehydrogenase: gnd.
  beta-D-Glucose 6-phosphate <=> D-Glucono-1,5-lactone 6-phosphate. beta-D-Glucose 6-phosphate + NAD+ <=> D-Glucono-1,5-lactone 6-phosphate + NADH + H+ (R10907, EC 1.1.1.363). Catalysed by glucose-6-phosphate 1-dehydrogenase: GSN03_16070.
  alpha-D-Glucose 6-phosphate <=> beta-D-Fructose 6-phosphate (R02740, EC 5.3.1.9). Catalysed by glucose-6-phosphate isomerase: GSN03_23405.
  alpha-D-Glucose 6-phosphate <=> D-Fructose 6-phosphate (R13199, EC 5.3.1.9). Catalysed by glucose-6-phosphate isomerase: GSN03_23405.
  D-Glucose 1-phosphate <=> D-Glucose 6-phosphate (R08639, EC 5.4.2.2). Catalysed by phosphoglucomutase: GSN03_23505.
  D-Glucose 6-phosphate <=> D-Glucose. ATP + D-Glucose <=> ADP + D-Glucose 6-phosphate (R00299, EC 2.7.1.2). Catalysed by glucokinase: glcK (GSN03_20295).
  D-Gluconic acid <=> 6-Phospho-D-gluconate. ATP + D-Gluconic acid <=> ADP + 6-Phospho-D-gluconate (R01737, EC 2.7.1.12). Catalysed by gluconokinase: gntK (GSN03_10910), gntK (GSN03_16055).
  D-Glucose 6-phosphate <=> D-Fructose 6-phosphate (R00771, EC 5.3.1.9). Catalysed by glucose-6-phosphate isomerase: GSN03_23405.
  1D-myo-Inositol 3-phosphate <=> myo-Inositol. 1D-myo-Inositol 3-phosphate + H2O <=> myo-Inositol + Orthophosphate (R01187, EC 3.1.3.25). Catalysed by myo-inositol-1(or 4)-monophosphatase: GSN03_18720.
  Starch <=> D-Glucose 1-phosphate. Starch + Orthophosphate <=> Amylose + D-Glucose 1-phosphate (R02111, EC 2.4.1.1). Catalysed by glycogen phosphorylase: glgP (GSN03_23215); pullulanase: pulA (GSN03_12640), pulA (GSN03_22375).
  Starch <=> Maltose + Dextrin. Starch <=> Dextrin + Maltose (R02112, EC 3.2.1.1, 3.2.1.133). Catalysed by alpha-amylase: amyS (GSN03_16515); cyclomaltodextrinase / maltogenic alpha-amylase / neopullulanase: GSN03_19005.
  Maltodextrin <=> Maltose. Maltodextrin + H2O <=> Maltose (R11262, EC 3.2.1.1, 3.2.1.133). Catalysed by alpha-amylase: amyS; cyclomaltodextrinase / maltogenic alpha-amylase / neopullulanase: GSN03_19005.
  L-Homoserine <=> O-Succinyl-L-homoserine. Succinyl-CoA + L-Homoserine <=> CoA + O-Succinyl-L-homoserine (R01777, EC 2.3.1.46). Catalysed by homoserine O-acetyltransferase/O-succinyltransferase: GSN03_22520; homoserine O-succinyltransferase/O-acetyltransferase: metA (GSN03_25895).
  O-Succinyl-L-homoserine <=> Succinate + L-Cystathionine. O-Succinyl-L-homoserine + L-Cysteine <=> L-Cystathionine + Succinate (R03260, EC 2.5.1.48). Catalysed by cystathionine gamma-synthase: metI (GSN03_20260).
  Succinate <=> Succinyl-CoA. ATP + Succinate + CoA <=> ADP + Orthophosphate + Succinyl-CoA (R00405, EC 6.2.1.5). Catalysed by succinyl-CoA synthetase alpha subunit: sucD (GSN03_18105); succinyl-CoA synthetase beta subunit: sucC (GSN03_18110).
  Succinate <=> Fumarate. Quinone + Succinate <=> Hydroquinone + Fumarate (R02164, EC 1.3.5.1). Catalysed by succinate dehydrogenase flavoprotein subunit: sdhA (GSN03_21455); succinate dehydrogenase iron-sulfur subunit: sdhB (GSN03_21450); succinate dehydrogenase cytochrome b subunit: sdhC (GSN03_21460).
  Succinate <=> Succinyl-CoA. Succinyl-CoA + Acetate <=> Acetyl-CoA + Succinate (R10343, EC 2.8.3.18). Catalysed by succinyl-CoA:acetate CoA-transferase: GSN03_09055.
  L-Threonine <=> 2-Oxobutanoate. L-Threonine <=> 2-Oxobutanoate + Ammonia (R00996, EC 4.3.1.19). Catalysed by threonine dehydratase: ilvA, tdcB.
  Penicillin <=> 6-Aminopenicillanate. Penicillin + H2O <=> Carboxylate + 6-Aminopenicillanate (R02170, EC 3.5.1.11). Catalysed by penicillin G amidase: GSN03_15510.
  Penicillin <=> Penicilloic acid. Penicillin + H2O <=> Penicilloic acid (R06363, EC 3.5.2.6). Catalysed by beta-lactamase class A: bla (GSN03_05010), bla (GSN03_12250), bla (GSN03_12685).
  Fe-coproporphyrin III <=> Coproporphyrin III. Fe-coproporphyrin III + 2 H+ <=> Coproporphyrin III + Fe2+ (R11329, EC 4.99.1.9). Catalysed by protoporphyrin/coproporphyrin ferrochelatase: hemH.
  Aminofructose 6-phosphate <=> Iminoerythrose 4-phosphate. Aminofructose 6-phosphate + D-Ribose 5-phosphate <=> Iminoerythrose 4-phosphate + Sedoheptulose 7-phosphate (R06590, EC 2.2.1.1). Catalysed by transketolase: tkt.
  AMP <=> ADP. ATP + AMP <=> 2 ADP (R00127, EC 2.7.4.3). Catalysed by adenylate kinase: GSN03_00715.
  IMP <=> 1-(5'-Phosphoribosyl)-5-formamido-4-imidazolecarboxamide. IMP + H2O <=> 1-(5'-Phosphoribosyl)-5-formamido-4-imidazolecarboxamide (R01127, EC 3.5.4.10). Catalysed by phosphoribosylaminoimidazolecarboxamide formyltransferase / IMP cyclohydrolase: purH (GSN03_01650).
  IMP <=> Xanthosine 5'-phosphate. IMP + NAD+ + H2O <=> Xanthosine 5'-phosphate + NADH + H+ (R01130, EC 1.1.1.205). Catalysed by IMP dehydrogenase: guaB (GSN03_00065).
  Xanthosine 5'-phosphate <=> Xanthine. Xanthosine 5'-phosphate + Diphosphate <=> Xanthine + 5-Phospho-alpha-D-ribose 1-diphosphate (R02142, EC 2.4.2.22, 2.4.2.8). Catalysed by hypoxanthine phosphoribosyltransferase: hpt (GSN03_00365), hpt (GSN03_22980); xanthine phosphoribosyltransferase: GSN03_07930.
  Xanthosine 5'-phosphate <=> Xanthosine. Xanthosine 5'-phosphate + H2O <=> Xanthosine + Orthophosphate (R02719, EC 3.1.3.5). Catalysed by 5'-nucleotidase: GSN03_19455.
  Xanthosine <=> Xanthine. Xanthosine + H2O <=> Xanthine + D-Ribose (R02143, EC 3.2.2.1). Catalysed by purine nucleosidase: GSN03_16790, GSN03_24390.
  Xanthosine <=> Xanthine. Xanthosine + Orthophosphate <=> Xanthine + alpha-D-Ribose 1-phosphate (R02297, EC 2.4.2.1). Catalysed by purine-nucleoside phosphorylase: GSN03_19385; purine-nucleoside phosphorylase: deoD (GSN03_07415).
  L-Asparagine <=> L-Aspartate. ATP + L-Aspartate + Ammonia <=> AMP + Diphosphate + L-Asparagine (R00483, EC 6.3.1.1). Catalysed by aspartate--ammonia ligase: asnA (GSN03_08800).
  L-Asparagine <=> L-Aspartate. L-Asparagine + H2O <=> L-Aspartate + Ammonia (R00485, EC 3.5.1.1). Catalysed by L-asparaginase: ansA (GSN03_07575).
  Sulfate <=> Adenylyl sulfate. ATP + Sulfate <=> Diphosphate + Adenylyl sulfate (R00529, EC 2.7.7.4). Catalysed by sulfate adenylyltransferase: sat (GSN03_07220).
  L-Asparagine <=> L-Aspartate. ATP + L-Aspartate + L-Glutamine + H2O <=> AMP + Diphosphate + L-Asparagine + L-Glutamate (R00578, EC 6.3.5.4). Catalysed by asparagine synthase (glutamine-hydrolysing): asnB (GSN03_05935), asnB (GSN03_08570), asnB (GSN03_10810), GSN03_25165.
  N-Acetylornithine <=> L-Ornithine. N-Acetylornithine + H2O <=> Acetate + L-Ornithine (R00669, EC 3.5.1.16). Catalysed by acetylornithine deacetylase: GSN03_11020.
  (S)-Lactate <=> Pyruvate. (S)-Lactate + NAD+ <=> Pyruvate + NADH + H+ (R00703, EC 1.1.1.27). Catalysed by L-lactate dehydrogenase: GSN03_09420, GSN03_23250.
  Ethanol <=> Acetaldehyde. Ethanol + NAD+ <=> Acetaldehyde + NADH + H+ (R00754, EC 1.1.1.1). Catalysed by alcohol dehydrogenase: GSN03_10660, GSN03_12575, GSN03_16625; acetaldehyde dehydrogenase / alcohol dehydrogenase: adhE (GSN03_20795); alcohol dehydrogenase, propanol-preferring: adhP (GSN03_10885).
  5-Phosphoribosylamine <=> 5-Phospho-alpha-D-ribose 1-diphosphate. 5-Phosphoribosylamine + Diphosphate + L-Glutamate <=> L-Glutamine + 5-Phospho-alpha-D-ribose 1-diphosphate + H2O (R01072, EC 2.4.2.14). Catalysed by amidophosphoribosyltransferase: purF (GSN03_01635).
  L-Leucine <=> 4-Methyl-2-oxopentanoate. L-Leucine + H2O + NAD+ <=> 4-Methyl-2-oxopentanoate + Ammonia + NADH + H+ (R01088, EC 1.4.1.9). Catalysed by leucine dehydrogenase: GSN03_19775.
  L-Leucine <=> 4-Methyl-2-oxopentanoate. L-Leucine + 2-Oxoglutarate <=> 4-Methyl-2-oxopentanoate + L-Glutamate (R01090, EC 2.6.1.42). Catalysed by branched-chain amino acid aminotransferase: ilvE.
  Butanoyl-CoA <=> Crotonoyl-CoA. Butanoyl-CoA + FAD <=> FADH2 + Crotonoyl-CoA (R01175, EC 1.3.8.1). Catalysed by butyryl-CoA dehydrogenase: acdA (GSN03_25605).
  beta-D-Glucose <=> beta-D-Glucose 6-phosphate. ATP + beta-D-Glucose <=> ADP + beta-D-Glucose 6-phosphate (R01600, EC 2.7.1.2). Catalysed by glucokinase: glcK.
  Apo-[acyl-carrier protein] <=> Acyl-carrier protein. CoA + Apo-[acyl-carrier protein] <=> Adenosine 3',5'-bisphosphate + Acyl-carrier protein (R01625, EC 2.7.8.7). Catalysed by holo-[acyl-carrier protein] synthase: acpS (GSN03_01270).
  alpha-D-Glucose <=> alpha-D-Glucose 6-phosphate. ATP + alpha-D-Glucose <=> ADP + alpha-D-Glucose 6-phosphate (R01786, EC 2.7.1.2). Catalysed by glucokinase: glcK.
  N-Acetylornithine <=> N-Acetyl-L-glutamate 5-semialdehyde. N-Acetylornithine + 2-Oxoglutarate <=> N-Acetyl-L-glutamate 5-semialdehyde + L-Glutamate (R02283, EC 2.6.1.11). Catalysed by acetylornithine/N-succinyldiaminopimelate aminotransferase: GSN03_14565, GSN03_19605.
  Prunasin <=> Mandelonitrile. Prunasin + H2O <=> Mandelonitrile + D-Glucose (R02558, EC 3.2.1.21). Catalysed by beta-glucosidase: GSN03_14415.
  N6-Acetyl-LL-2,6-diaminoheptanedioate <=> LL-2,6-Diaminoheptanedioate. N6-Acetyl-LL-2,6-diaminoheptanedioate + H2O <=> Acetate + LL-2,6-Diaminoheptanedioate (R02733, EC 3.5.1.47). Catalysed by N-acetyldiaminopimelate deacetylase: GSN03_18835.
  (R,R)-Butane-2,3-diol <=> (R)-Acetoin. (R,R)-Butane-2,3-diol + NAD+ <=> (R)-Acetoin + NADH + H+ (R02946, EC 1.1.1.4). Catalysed by (R,R)-butanediol dehydrogenase / meso-butanediol dehydrogenase / diacetyl reductase: bdhA (GSN03_03665).
  Prunasin <=> Amygdalin. Prunasin + D-Glucose <=> Amygdalin + H2O (R02985, EC 3.2.1.21). Catalysed by beta-glucosidase: GSN03_14415.
  (S)-3-Hydroxybutanoyl-CoA <=> Crotonoyl-CoA. (S)-3-Hydroxybutanoyl-CoA <=> Crotonoyl-CoA + H2O (R03026, EC 4.2.1.150). Catalysed by short-chain-enoyl-CoA hydratase: GSN03_12370, GSN03_14710.
  (S)-2-Methylbutanoyl-CoA <=> 2-Methylbut-2-enoyl-CoA. (S)-2-Methylbutanoyl-CoA + Acceptor <=> 2-Methylbut-2-enoyl-CoA + Reduced acceptor (R03172, EC 1.3.8.1). Catalysed by butyryl-CoA dehydrogenase: acdA.
  Links (S)-2-Methylbutanoyl-CoA and CoA. (S)-2-Methylbutanoyl-CoA + Enzyme N6-(dihydrolipoyl)lysine <=> CoA + [Dihydrolipoyllysine-residue (2-methylpropanoyl)transferase] S-(2-methylbutanoyl)dihydrolipoyllysine (R03174, EC 2.3.1.168). Catalysed by 2-oxoisovalerate dehydrogenase E2 component (dihydrolipoyl transacylase): GSN03_19750.
  5-Phosphoribosylamine <=> 5'-Phosphoribosylglycinamide. ATP + 5-Phosphoribosylamine + Glycine <=> ADP + Orthophosphate + 5'-Phosphoribosylglycinamide (R04144, EC 6.3.4.13). Catalysed by phosphoribosylamine---glycine ligase: purD (GSN03_01655).
  5'-Phosphoribosylglycinamide <=> 5'-Phosphoribosyl-N-formylglycinamide. 10-Formyltetrahydrofolate + 5'-Phosphoribosylglycinamide <=> Tetrahydrofolate + 5'-Phosphoribosyl-N-formylglycinamide (R04325, EC 2.1.2.2). Catalysed by phosphoribosylglycinamide formyltransferase 1: purN (GSN03_01645).
  5'-Phosphoribosyl-N-formylglycinamide <=> 2-(Formamido)-N1-(5'-phosphoribosyl)acetamidine. ATP + 5'-Phosphoribosyl-N-formylglycinamide + L-Glutamine + H2O <=> ADP + Orthophosphate + 2-(Formamido)-N1-(5'-phosphoribosyl)acetamidine + L-Glutamate (R04463, EC 6.3.5.3). Catalysed by phosphoribosylformylglycinamidine synthase subunit PurS: purS (GSN03_01620); phosphoribosylformylglycinamidine synthase subunit PurQ / glutaminase: purQ; phosphoribosylformylglycinamidine synthase subunit PurL: purL (GSN03_01630).
  2-(Formamido)-N1-(5'-phosphoribosyl)acetamidine <=> Aminoimidazole ribotide. ATP + 2-(Formamido)-N1-(5'-phosphoribosyl)acetamidine <=> ADP + Orthophosphate + Aminoimidazole ribotide (R04208, EC 6.3.3.1). Catalysed by phosphoribosylformylglycinamidine cyclo-ligase: purM (GSN03_01640).
  Aminoimidazole ribotide <=> 5-Carboxyamino-1-(5-phospho-D-ribosyl)imidazole. ATP + Aminoimidazole ribotide + HCO3- <=> ADP + Orthophosphate + 5-Carboxyamino-1-(5-phospho-D-ribosyl)imidazole (R07404, EC 6.3.4.18). Catalysed by 5-(carboxyamino)imidazole ribonucleotide synthase: purK (GSN03_01605).
  5-Carboxyamino-1-(5-phospho-D-ribosyl)imidazole <=> 1-(5-Phospho-D-ribosyl)-5-amino-4-imidazolecarboxylate (R07405, EC 5.4.99.18). Catalysed by 5-(carboxyamino)imidazole ribonucleotide mutase: purE (GSN03_01600).
  1-(5-Phospho-D-ribosyl)-5-amino-4-imidazolecarboxylate <=> 1-(5'-Phosphoribosyl)-5-amino-4-(N-succinocarboxamide)-imidazole. ATP + 1-(5-Phospho-D-ribosyl)-5-amino-4-imidazolecarboxylate + L-Aspartate <=> ADP + Orthophosphate + 1-(5'-Phosphoribosyl)-5-amino-4-(N-succinocarboxamide)-imidazole (R04591, EC 6.3.2.6). Catalysed by phosphoribosylaminoimidazole-succinocarboxamide synthase: purC (GSN03_01615).
  1-(5'-Phosphoribosyl)-5-amino-4-(N-succinocarboxamide)-imidazole <=> 1-(5'-Phosphoribosyl)-5-amino-4-imidazolecarboxamide. 1-(5'-Phosphoribosyl)-5-amino-4-(N-succinocarboxamide)-imidazole <=> Fumarate + 1-(5'-Phosphoribosyl)-5-amino-4-imidazolecarboxamide (R04559, EC 4.3.2.2). Catalysed by adenylosuccinate lyase: purB (GSN03_01610).
  1-(5'-Phosphoribosyl)-5-amino-4-imidazolecarboxamide <=> 1-(5'-Phosphoribosyl)-5-formamido-4-imidazolecarboxamide. 10-Formyltetrahydrofolate + 1-(5'-Phosphoribosyl)-5-amino-4-imidazolecarboxamide <=> Tetrahydrofolate + 1-(5'-Phosphoribosyl)-5-formamido-4-imidazolecarboxamide (R04560, EC 2.1.2.3). Catalysed by phosphoribosylaminoimidazolecarboxamide formyltransferase / IMP cyclohydrolase: purH.
  N6-Acetyl-LL-2,6-diaminoheptanedioate <=> N-Acetyl-L-2-amino-6-oxopimelate. N6-Acetyl-LL-2,6-diaminoheptanedioate + 2-Oxoglutarate <=> N-Acetyl-L-2-amino-6-oxopimelate + L-Glutamate (R04467, EC 2.6.1.-). Catalysed by aminotransferase: GSN03_18980.
  2-Octaprenyl-6-methoxy-1,4-benzoquinone <=> 2-Octaprenyl-3-methyl-6-methoxy-1,4-benzoquinone. 2-Octaprenyl-6-methoxy-1,4-benzoquinone + S-Adenosyl-L-methionine <=> 2-Octaprenyl-3-methyl-6-methoxy-1,4-benzoquinone + S-Adenosyl-L-homocysteine (R04990). Catalysed by demethylmenaquinone methyltransferase / 2-methoxy-6-polyprenyl-1,4-benzoquinol methylase: GSN03_07665.
  meso-2,3-Butanediol <=> (S)-Acetoin. meso-2,3-Butanediol + NAD+ <=> (S)-Acetoin + NADH + H+ (R10504, EC 1.1.1.-). Catalysed by (R,R)-butanediol dehydrogenase / meso-butanediol dehydrogenase / diacetyl reductase: bdhA.
  Links Sinigrin and Sinigrin-6-phosphate. Sinigrin + Protein N(pi)-phospho-L-histidine <=> Sinigrin-6-phosphate + Protein histidine (R13791, EC 2.7.1.-). Catalysed by beta-glucoside PTS system EIICBA component: GSN03_17760.
  UDP-glucose <=> D-Glucose 1-phosphate. UTP + D-Glucose 1-phosphate <=> Diphosphate + UDP-glucose (R00289, EC 2.7.7.9). Catalysed by UTP--glucose-1-phosphate uridylyltransferase: galU (GSN03_23500), galU (GSN03_25110).
  Sucrose <=> D-Fructose. Sucrose + H2O <=> D-Fructose + D-Glucose (R00801, EC 3.2.1.20). Catalysed by alpha-glucosidase: GSN03_02045.
  (S)-3-Methyl-2-oxopentanoic acid + Enzyme N6-(lipoyl)lysine <=> [Dihydrolipoyllysine-residue (2-methylpropanoyl)transferase] S-(2-methylbutanoyl)dihydrolipoyllysine + CO2 (R04225, EC 1.2.4.4). Catalysed by 2-oxoisovalerate dehydrogenase E1 component subunit alpha: bfmBAA (GSN03_19760); 2-oxoisovalerate dehydrogenase E1 component subunit beta: bfmBAB (GSN03_19755).
  Enzyme N6-(dihydrolipoyl)lysine + NAD+ <=> Enzyme N6-(lipoyl)lysine + NADH + H+ (R07618, EC 1.8.1.4). Catalysed by dihydrolipoyl dehydrogenase: lpdA.
  Sinigrin-6-phosphate + H2O <=> Allyl isothiocyanate + Sulfate + D-Glucose 6-phosphate (R13792, EC 3.2.1.86). Catalysed by 6-phospho-beta-glucosidase: GSN03_14720, GSN03_17725, ascB (GSN03_17755).

## Other genes on the map
  GSN03_26080: nitric oxide synthase [K00491; EC 1.14.14.47]
  plsX (GSN03_18195): phosphate acyltransferase PlsX [K03621; EC 2.3.1.274]
  asbD (GSN03_09690): petrobactin biosynthesis protein AsbD [K24111]

## Modules complete in this genome
  Lysine biosynthesis, DAP aminotransferase pathway, aspartate => lysine (M00527)
  Valine/isoleucine biosynthesis, pyruvate => valine / 2-oxobutanoate => isoleucine (M00019)
  Cysteine biosynthesis, serine => cysteine (M00021)
  Shikimate pathway, phosphoenolpyruvate + erythrose-4P => chorismate (M00022)
  Tryptophan biosynthesis, chorismate => tryptophan (M00023)
  Riboflavin biosynthesis, plants and bacteria, GTP => riboflavin/FMN/FAD (M00125)
  C10-C20 isoprenoid biosynthesis, bacteria (M00364)
  Histidine biosynthesis, PRPP => histidine (M00026)
  Glyoxylate cycle (M00012)
  Menaquinone biosynthesis, chorismate (+ polyprenyl-PP) => menaquinol (M00116)
  Pantothenate biosynthesis, valine/L-aspartate => pantothenate (M00119)
  Threonine biosynthesis, aspartate => homoserine => threonine (M00018)
  C5 isoprenoid biosynthesis, non-mevalonate pathway (M00096)
  Leucine biosynthesis, 2-oxoisovalerate => 2-oxoisocaproate (M00432)
  Siroheme biosynthesis, glutamyl-tRNA => siroheme (M00846)
  dTDP-L-Rha biosynthesis, Glc-1P => dTDP-L-Rha (M00793)
  Petrobactin biosynthesis, spermidine => petrobactin (M01060)
